AGORA2 Staphylococcus aureus M0455: NAD metabolism
Organism: Staphylococcus aureus M0455
10 reactions and 8 genes.

1. NAD Kinase (NADK), EC 2.7.1.23
   ATP + Nicotinamide adenine dinucleotide -> ADP + proton + Nicotinamide adenine dinucleotide phosphate  (cytosol)
   Genes: B964_RS06055

2. NAD kinase (dTTP) (NADK2), EC 2.7.1.23
   dTTP + Nicotinamide adenine dinucleotide -> dTDP + proton + Nicotinamide adenine dinucleotide phosphate  (cytosol)
   Genes: B964_RS06055

3. Purine-Nucleoside Phosphorylase (PNP), EC 2.4.2.-, 2.4.2.1
   hydrogenphosphate + N-Ribosylnicotinamide <-> proton + Nicotinamide + alpha-D-Ribose 1-phosphate  (cytosol)
   Genes: B964_RS14895 or B964_RS11715

4. nicotinamidase (NNAM), EC 3.5.1.19
   Water + Nicotinamide -> Nicotinate + Ammonium  (cytosol)
   Genes: B964_RS11040

5. NAPRTase (NAPRT), EC 2.4.2.11
   proton + Nicotinate + 5-Phospho-alpha-D-ribose 1-diphosphate -> Nicotinate D-ribonucleotide + Diphosphate  (cytosol)
   Genes: B964_RS11015

6. Nicotinate-Nucleotide Adenylyltransferase (NNATr), EC 2.7.7.1, 2.7.7.18
   ATP + proton + Nicotinate D-ribonucleotide -> Deamino-NAD+ + Diphosphate  (cytosol)
   Genes: 1224931.3.1099_4.peg

7. NAD synthase (nh3) (NADS1), EC 6.3.1.5, 6.3.5.1
   ATP + Deamino-NAD+ + Ammonium -> AMP + proton + Nicotinamide adenine dinucleotide + Diphosphate  (cytosol)
   Genes: 1224931.3.1405.peg

8. Nicotinate-nucleotide dimethylbenzimidazole phosphoribosyltransferase (NNDMBRT), EC 2.4.2.21
   5,6-Dimethylbenzimidazole + Nicotinate D-ribonucleotide -> N1-(5-Phospho-alpha-D-ribosyl)-5,6-dimethylbenzimidazole + proton + Nicotinate  (cytosol)

9. nucleotide phosphatase (NP1_r), EC 2.4.2.1
   proton + Nicotinate + alpha-D-Ribose 1-phosphate <-> Nicotinate D-ribonucleoside + hydrogenphosphate  (cytosol)
   Genes: B964_RS11715 or B964_RS14895

10. Nicotinate D-Ribonucleotide Phosphohydrolase (NT5C), EC 3.1.3.-, 3.1.3.5
   Water + Nicotinate D-ribonucleotide -> Nicotinate D-ribonucleoside + hydrogenphosphate  (cytosol)
   Genes: B964_RS14635